EMBL GEMs Lysinibacillus sphaericus LMG 22257: TCA cycle
Organism: Lysinibacillus sphaericus LMG 22257
3 reactions and 4 genes.
The model file names no subsystems; reactions are grouped by the subsystem or pathway that their identifiers have in BiGG, VMH, KEGG or MetaCyc, so a group may be only a fragment of its pathway.

1. Pyruvate carboxylase (PC), EC 6.4.1.1
   ATP + Bicarbonate + Pyruvate => ADP + H+ + Oxaloacetate + Phosphate  (cytosol)
   Genes: WP_075528514.1 or WP_075528541.1 or WP_075529300.1 or (WP_075528514.1 and WP_075529300.1)

2. Pyruvate dehydrogenase (dihydrolipoamide dehydrogenase) reversible (PDHcr), EC 1.8.1.4
   NAD+ + Dihydrolipoamide => H+ + NADH + Lipoamide  (cytosol)
   Genes: WP_075528555.1

3. Oxoglutarate dehydrogenase (lipoamide) (AKGDa), EC 1.2.4.2
   2-Oxoglutarate + H+ + Lipoamide <=> CO2 + S Succinyldihydrolipoamide  (cytosol)